Path2Models BMID000000140381: Cyanoamino acid metabolism
Organism: Leptothrix cholodnii (strain ATCC 51168 / LMG 8142 / SP-6)
12 reactions and 17 genes.
The model assigns no subsystems; reactions are grouped by the KEGG pathway of their KEGG reaction, so a group may be only a fragment of its pathway. Arrows are two-way because the pipeline did not curate directions.

1. 5,10-Methylenetetrahydrofolate:glycine hydroxymethyltransferase (MNXR2619_i), EC 2.1.2.1
   (6R)-5,10-methylenetetrahydrofolate + H2O + glycine <=> L-serine + (6S)-5,6,7,8-tetrahydrofolate  (intracellular)
   Genes: Lcho_2927 or Lcho_0155 or Lcho_0173 or Lcho_1561 or MetaCyc_GHYL_2974_MONOMER
   KEGG R00945

2. alpha-Aminopropiononitrile aminohydrolase (MNXR35865_i), EC 3.5.5.1
   H(+) + 2 H2O + alpha-aminopropionitrile <=> NH4(+) + alanine  (intracellular)
   Genes: Lcho_3521
   KEGG R03542

3. L-Asparagine amidohydrolase (MNXR842_i), EC 3.5.1.1, 3.5.1.38, 3.5.5.4
   NH4(+) + L-aspartate(1-) <=> L-asparagine zwitterion + H2O  (intracellular)
   Genes: Lcho_2081 or Lcho_2689 or Lcho_1389 or MetaCyc_GHYL_2115_MONOMER
   KEGG R00485

4. L-aspartate:ammonia ligase (AMP-forming) (MNXR844_i), EC 6.3.1.1, 6.3.5.4
   H(+) + diphosphate(3-) + AMP + L-asparagine zwitterion <=> NH4(+) + ATP + L-aspartate(1-)  (intracellular)
   Genes: Lcho_1389 or Lcho_2081 or Lcho_2689 or MetaCyc_GHYL_1407_MONOMER
   KEGG R00483

5. gamma-Amino-gamma-cyanobutanoate aminohydrolase (MNXR59296_i), EC 3.5.5.1
   2 H2O + gamma-Amino-gamma-cyanobutanoate <=> NH4(+) + glutamate(1-)  (intracellular)
   Genes: Lcho_3521
   KEGG R01887

6. (5-Glutamyl)-peptide:amino-acid 5-glutamyltransferase (MNXR41383_i), EC 2.3.2.2
   H2O + gamma-Glutamyl-beta-cyanoalanine <=> H(+) + 3-cyano-L-alaninate + L-glutamate  (intracellular)
   Genes: Lcho_2560 or Lcho_3809 or Lcho_4355
   KEGG R03970

7. gamma-Glutamyl-beta-aminopropiononitrile amidohydrolase (MNXR59575_i), EC 2.3.2.2
   H2O + gamma-glutamyl-beta-aminopropiononitrile <=> β-aminopropionitrile + L-glutamate  (intracellular)
   Genes: Lcho_2560 or Lcho_3809 or Lcho_4355
   KEGG R03971

8. RXN-5341.c (MNXR22682_i), EC 3.2.1.21
   H2O + linamarin <=> beta-D-glucose + 2-hydroxy-2-methylpropanenitrile  (intracellular)
   Genes: Lcho_4320 or Lcho_4330 or MetaCyc_GHYL_4375_MONOMER
   KEGG R10040

9. RXN-9674.c (MNXR23958_i), EC 3.2.1.21
   beta-D-glucose + (2R)-2-hydroxy-2-methylbutanenitrile <=> lotaustralin + H2O  (intracellular)
   Genes: Lcho_4320 or Lcho_4330 or MetaCyc_GHYL_4375_MONOMER
   KEGG R10039

10. RXN-9588.c (MNXR12066_i), EC 3.2.1.-, 3.2.1.21
   H2O + dhurrin <=> beta-D-glucose + (S)-4-hydroxymandelonitrile  (intracellular)
   Genes: Lcho_4320 or Lcho_4330
   KEGG R10035

11. amygdalin beta-glucosidase (MNXR8496_i), EC 3.2.1.117, 3.2.1.21
   H2O + (R)-amygdalin <=> (R)-prunasin + D-glucopyranose  (intracellular)
   Genes: Lcho_4320 or Lcho_4330
   KEGG R02985

12. (R)-Prunasin beta-D-glucohydrolase (MNXR8497_i), EC 3.2.1.118, 3.2.1.21
   H2O + (R)-prunasin <=> mandelonitrile + D-glucopyranose  (intracellular)
   Genes: Lcho_4320 or Lcho_4330
   KEGG R02558